Amino sugar and nucleotide sugar metabolism in Alistipes finegoldii (metagenomic species pangenome msp_0089)
Subsystem of Gut microbiome atlas model msp_0089, a genome-scale metabolic model of Alistipes finegoldii (metagenomic species pangenome msp_0089). It holds 18 reactions.
The model file names no subsystems; reactions are grouped by the subsystem or pathway that their identifiers have in BiGG, VMH, KEGG or MetaCyc, so a group may be only a fragment of its pathway.

1. Hexosaminidase, EC 3.2.1.52
   H2O + Chitobiose → 2 N-Acetyl-D-glucosamine  (cytosol)

2. N-Acyl-D-glucosamine 2-epimerase, EC 5.1.3.8
   N-Acetyl-D-glucosamine ⇌ N-Acetyl-D-mannosamine  (cytosol)

3. N-Acetylneuraminate pyruvate-lyase, EC 4.1.3.3
   Neu5Ac ⇌ Pyruvate + N-Acetyl-D-mannosamine  (cytosol)

4. Protein-N(pai)-phosphohistidine:sugar N(pai)-phosphotransferase, EC 2.7.1.69
   H+ + N-Acetyl-D-glucosamine + Protein N-pros-phosphohistidine → N-Acetyl-D-glucosamine 6-phosphate + Protein histidine  (cytosol)

5. N-Acetyl-D-glucosamine-6-phosphate amidohydrolase, EC 3.5.1.25
   H2O + N-Acetyl-D-glucosamine 6-phosphate → Acetate + D-Glucosamine phosphate  (cytosol)

6. D-Glucosamine-6-phosphate ketol-isomerase(deaminating), EC 3.5.99.6
   H2O + D-Glucosamine phosphate ⇌ NH3 + D-fructose-6-phosphate  (cytosol)

7. D-Glucosamine 1-phosphate 1,6-phosphomutase, EC 5.4.2.10, 5.4.2.2
   D-Glucosamine1-phosphate ⇌ D-Glucosamine phosphate  (cytosol)

8. Protein-N(pai)-phosphohistidine:sugar N(pai)-phosphotransferase, EC 2.7.1.69
   N-Acetylmuramate + Protein N-pros-phosphohistidine ⇌ Protein histidine + MurNAc 6-phosphate  (cytosol)

9. N-acetylmuramate 6-phosphate hydrolase, EC 4.2.1.126
   H2O + MurNAc 6-phosphate → D-Lactate + N-Acetyl-D-glucosamine 6-phosphate  (cytosol)

10. CTP:N-acylneuraminate cytidylyltransferase, EC 2.7.7.43
   CTP + Neu5Ac → PPi + CMP-N-acetylneuraminate  (cytosol)

11. CTP:N-acylneuraminate cytidylyltransferase, EC 2.7.7.43
   CTP + NeuNGc → PPi + CMP-NeuNGc  (cytosol)

12. Acetyl-CoA:D-glucosamine-1-phosphate N-acetyltransferase, EC 2.3.1.157, 2.3.1.4
   Acetyl-CoA + D-Glucosamine1-phosphate → CoA + H+ + N-Acetyl-D-glucosamine1-phosphate  (cytosol)

13. UTP:N-acetyl-alpha-D-glucosamine-1-phosphate uridylyltransferase, EC 2.7.7.23
   UTP + N-Acetyl-D-glucosamine1-phosphate ⇌ PPi + UDP-N-acetylglucosamine  (cytosol)

14. Phosphoenolpyruvate:UDP-N-acetyl-D-glucosamine, EC 2.5.1.7
   UDP-N-acetylglucosamine + Phosphoenolpyruvate ⇌ Phosphate + H+ + UDP-N-acetylglucosamine enolpyruvate  (cytosol)

15. UDP-N-acetylmuramate:NADP+ oxidoreductase, EC 1.1.1.158
   NADH + H+ + UDP-N-acetylglucosamine enolpyruvate → NAD + UDP-MurNAc  (cytosol)

16. UDP-N-acetylmuramate:NADP+ oxidoreductase, EC 1.1.1.158
   NADPH + H+ + UDP-N-acetylglucosamine enolpyruvate → NADP + UDP-MurNAc  (cytosol)

17. rxn04703, EC 1.1.1.-
   H2O + 2 NAD + UDP-N-acetyl-D-galactosamine → 2 NADH + 3 H+ + UDP-N-acetyl-D-galactosaminuronic acid  (cytosol)

18. rxn07476, EC 2.7.8.-
   Undecaprenylphosphate + UDP-L-Ara4FN ⇌ UDP + Undecaprenyl phosphate alpha-L-Ara4FN  (cytosol)